MetaCyc:methylerythritol phosphate pathway I in an organism or community that the file does not name
Subsystem of Model Exported from COBRA Toolbox (emilpaulitz/PCM), a genome-scale metabolic model of an organism or community that the file does not name. It holds 6 reactions and 11 genes.

1. isopentenyl-diphosphate Delta3-Delta2-isomerase (R01123), EC 5.3.3.2
   [PR0101] Isopentenyl_diphosphate <=> Dimethylallyl_diphosphate  (chloroplast)
   Genes: LOC120080181 or lcl_NC_052350.1_prot_XP_038880396.1_1304

2. 1-deoxy-D-xylulose-5-phosphate_isomeroreductase (DXPRI_h), EC 1.1.1.267
   NADP+ + 2-C-Methyl-D-erythritol_4-phosphate <=> NADPH + H+, proton + 1-Deoxy-D-xylulose_5-phosphate  (chloroplast)
   Genes: LOC120072196

3. 1-deoxy-D-xylulose-5-phosphate_synthase (DXS_h), EC 2.2.1.7
   Pyruvate + H+, proton + Glyceraldehyde 3-phosphate => CO2, carbon dioxide + 1-Deoxy-D-xylulose_5-phosphate  (chloroplast)
   Genes: LOC120067246 or LOC120090062 or LOC120090221 or lcl_NC_052360.1_prot_XP_038874701.1_1753

4. 2-C-methyl-D-erythritol 4-phosphate cytidylyltransferase (MEPCT_h), EC 2.7.7.60
   Cytidine triphosphate + H+, proton + 2-C-Methyl-D-erythritol_4-phosphate <=> Diphosphate, Pyrophosphate + 4-Cytidine_5-diphospho-2-C-methyl-D-erythritol  (chloroplast)
   Genes: LOC120090930

5. CDP-ME_kinase (CDPMEK_h), EC 2.7.1.148
   Adenosine 5-triphosphate + 4-Cytidine_5-diphospho-2-C-methyl-D-erythritol => Adenosine 5-diphosphate + H+, proton + 2-Phospho-4-cytidine_5-diphospho-2-C-methyl-D-erythritol  (chloroplast)
   Genes: LOC120071604

6. 2-Phospho-4-(cytidine 5'-diphospho)-2-C-methyl-D-erythritol CMP-lyase (cyclizing) (R05637), EC 4.6.1.12
   2-Phospho-4-cytidine_5-diphospho-2-C-methyl-D-erythritol => Cytidine 5-monophosphate + 2-C-Methyl-D-erythritol 2 4-cyclodiphosphate  (chloroplast)
   Genes: LOC120070203 or lcl_NC_052349.1_prot_XP_038877996.1_2310